One subsystem of KEGG-2 (Salb-GEM), a genome-scale metabolic model of Streptomyces albus J1074: 12 reactions and 15 genes.

1. propanoyl-CoA:(2S)-methylmalonyl-CoA malonyltransferase (cyclizing);, EC 2.3.1.94
   6 NADPH + 6 H+ + Propanoyl-CoA + 6 (S)-Methylmalonyl-CoA <-> H2O + 6 NADP+ + 7 CoA + 6 CO2 + 6-Deoxyerythronolide B  (system)
   Genes: WP_015508323.1 or WP_015508322.1 or WP_015508325.1 or WP_015508324.1 or WP_050777426.1 or WP_015508328.1 or WP_015506675.1 or WP_015508348.1 or WP_015508346.1 or WP_003952144.1 or WP_003946497.1
   Note: Included by getKEGGModelFromOrganism (using HMMs)

2. 6-deoxyerythronolide-B,NADPH:oxygen oxidoreductase, EC 1.14.15.35
   Oxygen + 2 H+ + 2 Reduced ferredoxin + 6-Deoxyerythronolide B <-> H2O + 2 Oxidized ferredoxin + Erythronolide B  (system)
   Genes: WP_003950346.1 or WP_008413051.1
   Note: Included by getKEGGModelFromOrganism (using HMMs)

3. dTDP-L-mycarose:erythronolide-B 3-O-alpha-mycarosyltransferase, EC 2.4.1.328
   Erythronolide B + dTDP-L-mycarose <-> dTDP + 3-O-alpha-Mycarosylerythronolide B  (system)
   Genes: WP_003951747.1
   Note: Included by getKEGGModelFromOrganism (using HMMs)

4. dTDP-D-desosamine:3-O-mycarosylerythronolide-B 5-O-beta-D-desosaminyltransferase, EC 2.4.1.278
   3-O-alpha-Mycarosylerythronolide B + dTDP-D-desosamine <-> dTDP + Erythromycin D  (system)
   Genes: WP_003951747.1
   Note: Included by getKEGGModelFromOrganism (using HMMs)

5. rxn04333
   NADPH + H+ + 5-Oxoavermectin ''2a'' aglycone -> NADP+ + Avermectin B2a aglycone  (system)
   Genes: WP_003946506.1
   Note: Included by getKEGGModelFromOrganism (using HMMs)

6. rxn04334
   NADPH + H+ + 5-Oxoavermectin ''1a'' aglycone <-> NADP+ + Avermectin B1a aglycone  (system)
   Genes: WP_003946506.1
   Note: Included by getKEGGModelFromOrganism (using HMMs)

7. rxn04335
   NADPH + H+ + 5-Oxoavermectin ''2b'' aglycone -> NADP+ + Avermectin B2b aglycone  (system)
   Genes: WP_003946506.1
   Note: Included by getKEGGModelFromOrganism (using HMMs)

8. rxn04336
   NADPH + H+ + 5-Oxoavermectin ''1b'' aglycone <-> NADP+ + Avermectin B1b aglycone  (system)
   Genes: WP_003946506.1
   Note: Included by getKEGGModelFromOrganism (using HMMs)

9. R06480
   9 NADPH + 9 H+ + 7 Malonyl-CoA + 2-Methylbutanoyl-CoA + 5 Methylmalonyl-CoA -> 5 H2O + 9 NADP+ + 13 CoA + 12 CO2 + 6,8a-Seco-6,8a-deoxy-5-oxoavermectin ''2a'' aglycone  (system)
   Genes: WP_015508323.1 or WP_015508322.1 or WP_015508325.1 or WP_015508324.1 or WP_050777426.1 or WP_015508328.1 or WP_015506675.1 or WP_015508348.1 or WP_015508346.1 or WP_003952144.1 or WP_003946497.1
   Note: Included by getKEGGModelFromOrganism (using HMMs)

10. R06481
   9 NADPH + 9 H+ + 7 Malonyl-CoA + 2-Methylbutanoyl-CoA + 5 Methylmalonyl-CoA <-> 6 H2O + 9 NADP+ + 13 CoA + 12 CO2 + 6,8a-Seco-6,8a-deoxy-5-oxoavermectin ''1a'' aglycone  (system)
   Genes: WP_015508323.1 or WP_015508322.1 or WP_015508325.1 or WP_015508324.1 or WP_050777426.1 or WP_015508328.1 or WP_015506675.1 or WP_015508348.1 or WP_015508346.1 or WP_003952144.1 or WP_003946497.1
   Note: Included by getKEGGModelFromOrganism (using HMMs)

11. R06482
   9 NADPH + 9 H+ + 7 Malonyl-CoA + 2-Methylpropanoyl-CoA + 5 Methylmalonyl-CoA -> 5 H2O + 9 NADP+ + 13 CoA + 12 CO2 + 6,8a-Seco-6,8a-deoxy-5-oxoavermectin ''2b'' aglycone  (system)
   Genes: WP_015508323.1 or WP_015508322.1 or WP_015508325.1 or WP_015508324.1 or WP_050777426.1 or WP_015508328.1 or WP_015506675.1 or WP_015508348.1 or WP_015508346.1 or WP_003952144.1 or WP_003946497.1
   Note: Included by getKEGGModelFromOrganism (using HMMs)

12. R06483
   9 NADPH + 9 H+ + 7 Malonyl-CoA + 2-Methylpropanoyl-CoA + 5 Methylmalonyl-CoA <-> 6 H2O + 9 NADP+ + 13 CoA + 12 CO2 + 6,8a-Seco-6,8a-deoxy-5-oxoavermectin ''1b'' aglycone  (system)
   Genes: WP_015508323.1 or WP_015508322.1 or WP_015508325.1 or WP_015508324.1 or WP_050777426.1 or WP_015508328.1 or WP_015506675.1 or WP_015508348.1 or WP_015508346.1 or WP_003952144.1 or WP_003946497.1
   Note: Included by getKEGGModelFromOrganism (using HMMs)

Genes: WP_015508323.1, WP_015508322.1, WP_015508325.1, WP_015508324.1, WP_050777426.1, WP_015508328.1, WP_015506675.1, WP_015508348.1, WP_015508346.1, WP_003952144.1, WP_003946497.1, WP_003950346.1, WP_008413051.1, WP_003951747.1, WP_003946506.1

Subsystem: Biosynthesis of 12-, 14- and 16-membered macrolides